A KEGG organism pathway
Organism: Klebsiella sp. PCX (Prokaryotes > Bacteria > Enterobacteria > Klebsiella)
The steps and any description are KEGG's general ones. This genome's genes are matched to them by orthology.
Only part of this genome's gene assignments is listed here.

[Reaction sequence 1]
(1) Acetyl-CoA + Oxaloacetate <=> Citrate. Citrate + CoA <=> Acetyl-CoA + H2O + Oxaloacetate (R00351, EC 2.3.3.1). Catalysed by citrate synthase: GQR96_06060.
(2) Citrate <=> cis-Aconitate. Citrate <=> cis-Aconitate + H2O (R01325, EC 4.2.1.3). Catalysed by aconitate hydratase 2 / 2-methylisocitrate dehydratase: acnB (GQR96_04090); aconitate hydratase A / 2-methylisocitrate dehydratase: acnA (GQR96_10170).
(3) cis-Aconitate <=> Isocitrate. Isocitrate <=> cis-Aconitate + H2O (R01900, EC 4.2.1.3). Catalysed by aconitate hydratase 2 / 2-methylisocitrate dehydratase: acnB; aconitate hydratase A / 2-methylisocitrate dehydratase: acnA.
(4) Isocitrate => Glyoxylate. Isocitrate <=> Succinate + Glyoxylate (R00479, EC 4.1.3.1). Catalysed by isocitrate/methylisocitrate lyase: aceA (GQR96_01230).
(5) Acetyl-CoA + Glyoxylate <=> (S)-Malate. (S)-Malate + CoA <=> Acetyl-CoA + H2O + Glyoxylate (R00472, EC 2.3.3.9). Catalysed by malate synthase: aceB (GQR96_01225).
(6) (S)-Malate <=> Oxaloacetate. (S)-Malate + NAD+ <=> Oxaloacetate + NADH + H+ (R00342, EC 1.1.1.37). Catalysed by malate dehydrogenase: mdh (GQR96_22295).

[Further reactions]
2-Phosphoglycolate => Glycolate. 2-Phosphoglycolate + H2O <=> Glycolate + Orthophosphate (R01334, EC 3.1.3.18). Catalysed by phosphoglycolate phosphatase: gph (GQR96_22880).
Hydrogen peroxide => Oxygen. 2 Hydrogen peroxide <=> Oxygen + 2 H2O (R00009, EC 1.11.1.6). Catalysed by catalase: katE (GQR96_09980).
Glyoxylate + L-Glutamate => 2-Oxoglutarate + Glycine. Glycine + 2-Oxoglutarate <=> Glyoxylate + L-Glutamate (R00372, EC 2.6.1.-). Catalysed by 2-aminoadipate transaminase: GQR96_21110.
Glyoxylate => Glycine. L-Alanine + Glyoxylate <=> Pyruvate + Glycine (R00369, EC 2.6.1.-). Catalysed by 2-aminoadipate transaminase: GQR96_21110.
Hydroxypyruvate => D-Glycerate. D-Glycerate + NAD+ <=> Hydroxypyruvate + NADH + H+ (R01388, EC 1.1.1.81). Catalysed by glyoxylate/hydroxypyruvate/2-ketogluconate reductase: ghrB (GQR96_23690).
Hydroxypyruvate => D-Glycerate. D-Glycerate + NADP+ <=> Hydroxypyruvate + NADPH + H+ (R01392, EC 1.1.1.79, 1.1.1.81). Catalysed by glyoxylate/hydroxypyruvate/2-ketogluconate reductase: ghrB.
Glycine => Ammonia. Glycine + Tetrahydrofolate + NAD+ <=> 5,10-Methylenetetrahydrofolate + Ammonia + CO2 + NADH + H+ (R01221, EC 1.4.1.27). Catalysed by glycine cleavage system P protein (glycine dehydrogenase): gcvP (GQR96_20740); dihydrolipoyl dehydrogenase: lpdA (GQR96_04070), lpdA (GQR96_04835); glycine cleavage system T protein (aminomethyltransferase): gcvT (GQR96_20750); glycine cleavage system H protein: gcvH (GQR96_20745).
Glyoxylate => 2-Hydroxy-3-oxopropanoate. 2 Glyoxylate <=> 2-Hydroxy-3-oxopropanoate + CO2 (R00013, EC 4.1.1.47). Catalysed by tartronate-semialdehyde synthase: gcl (GQR96_05920).
Formate <=> CO2. Formate + NAD+ <=> H+ + CO2 + NADH (R00519, EC 1.17.1.9). Catalysed by formate dehydrogenase major subunit: fdnG (GQR96_00225); formate dehydrogenase iron-sulfur subunit: fdxH (GQR96_00220); formate dehydrogenase subunit gamma: fdoI (GQR96_00215).
Glycolaldehyde <=> Glycolate. Glycolaldehyde + NAD+ + H2O <=> Glycolate + NADH + H+ (R01333, EC 1.2.1.21). Catalysed by lactaldehyde dehydrogenase / glycolaldehyde dehydrogenase: aldA (GQR96_10980).
Glycolate <=> Glyoxylate. Glycolate + NADP+ <=> Glyoxylate + NADPH + H+ (R00465, EC 1.1.1.79). Catalysed by glyoxylate/hydroxypyruvate/2-ketogluconate reductase: ghrB.
L-Glutamate => L-Glutamine. ATP + L-Glutamate + Ammonia <=> ADP + Orthophosphate + L-Glutamine (R00253, EC 6.3.1.2). Catalysed by glutamine synthetase: glnA (GQR96_00160).
Hydroxypyruvate <=> 2-Hydroxy-3-oxopropanoate (R01394, EC 5.3.1.22). Catalysed by hydroxypyruvate isomerase: hyi (GQR96_05925).
D-Glycerate <=> 2-Hydroxy-3-oxopropanoate. D-Glycerate + NAD+ <=> 2-Hydroxy-3-oxopropanoate + NADH + H+ (R01745, EC 1.1.1.60). Catalysed by 2-hydroxy-3-oxopropionate reductase: glxR (GQR96_05930), garR (GQR96_21735).
D-Glycerate <=> 2-Hydroxy-3-oxopropanoate. D-Glycerate + NADP+ <=> 2-Hydroxy-3-oxopropanoate + NADPH + H+ (R01747, EC 1.1.1.60). Catalysed by 2-hydroxy-3-oxopropionate reductase: glxR, garR.
Acetate => Acetyl-CoA. ATP + Acetate + CoA <=> AMP + Diphosphate + Acetyl-CoA (R00235, EC 6.2.1.1). Catalysed by acetyl-CoA synthetase: acs (GQR96_01610).
(R,R)-Tartaric acid <=> Oxaloacetate. (R,R)-Tartaric acid <=> Oxaloacetate + H2O (R00339, EC 4.2.1.32). Catalysed by L(+)-tartrate dehydratase alpha subunit: ttdA (GQR96_22275); L(+)-tartrate dehydratase beta subunit: ttdB (GQR96_22270).
N-Formylderivatives => Formate. 10-Formyltetrahydrofolate + H2O <=> Formate + Tetrahydrofolate (R00944, EC 3.5.1.10). Catalysed by formyltetrahydrofolate deformylase: purU (GQR96_14640).
Ethylene glycol <=> Glycolaldehyde. Ethylene glycol + NAD+ <=> Glycolaldehyde + NADH + H+ (R01781, EC 1.1.1.77). Catalysed by lactaldehyde reductase: fucO (GQR96_19615).

Name of this pathway: Glyoxylate and dicarboxylate metabolism - Klebsiella sp. PCX
KEGG pathway klx00630
Class: Metabolism > Carbohydrate metabolism

[Modules complete in this genome]
Glyoxylate cycle (M00012)
Glycine cleavage system (M00621)
